Purine synthesis in Enterococcus faecium E0680
Subsystem of AGORA2 Enterococcus faecium E0680, a genome-scale metabolic model of Enterococcus faecium E0680, version 2.01. It holds 11 reactions and 12 genes.

1. adenylsuccinate lyase, EC 4.3.2.2
   N6-(1,2-Dicarboxyethyl)-AMP <=> AMP + Fumarate  (cytosol)
   Genes: OGK_RS10825
   Rhea 16856; KEGG R01083; MetaNetX MNXR95493

2. adenylosuccinate lyase, EC 4.3.2.2
   (S)-2-[5-Amino-1-(5-phospho-D-ribosyl)imidazole-4-carboxamido]succinate <=> 5-Amino-1-(5-Phospho-D-ribosyl)imidazole-4-carboxamide + Fumarate  (cytosol)
   Genes: OGK_RS10825
   MetaNetX MNXR95494

3. Phosphoribosylaminoimidazolecarboxamide Formyltransferase, EC 2.1.2.3
   10-Formyltetrahydrofolate + 5-Amino-1-(5-Phospho-D-ribosyl)imidazole-4-carboxamide <=> 5-Formamido-1-(5-phospho-D-ribosyl)imidazole-4-carboxamide + 5,6,7,8-Tetrahydrofolate  (cytosol)
   Genes: 1138886.3.989_12.peg
   Rhea 22195; KEGG R04560; MetaNetX MNXR95639

4. IMP Cyclohydrolase, EC 2.1.2.3, 3.5.4.10
   H2O + IMP <=> 5-Formamido-1-(5-phospho-D-ribosyl)imidazole-4-carboxamide  (cytosol)
   Genes: 1138886.3.989_12.peg
   Rhea 18448; KEGG R01127; MetaNetX MNXR100783

5. Glutamine Phosphoribosyldiphosphate Amidotransferase, EC 2.4.2.14
   L-glutamine + H2O + 5-Phospho-alpha-D-ribose 1-diphosphate => L-glutamate + Diphosphate + 5-Phospho-beta-D-ribosylamine  (cytosol)
   Genes: 1138886.3.992.peg
   Rhea 14908; KEGG R01072; MetaNetX MNXR100287

6. phosphoribosylglycinamide synthetase, EC 6.3.4.13
   ATP + Glycine + 5-Phospho-beta-D-ribosylamine => ADP + N1-(5-Phospho-D-ribosyl)glycinamide + H+ + phosphate  (cytosol)
   Genes: 1138886.3.988.peg
   MetaNetX MNXR69784

7. phosphoribosylglycinamide formyltransferase, irreversible, EC 2.1.2.2
   10-Formyltetrahydrofolate + N1-(5-Phospho-D-ribosyl)glycinamide => N2-Formyl-N1-(5-phospho-D-ribosyl)glycinamide + H+ + 5,6,7,8-Tetrahydrofolate  (cytosol)
   Genes: 1138886.3.990_3.peg
   MetaNetX MNXR2551

8. Phosphoribosylformylglycinamidine Synthase, EC 6.3.5.3
   ATP + N2-Formyl-N1-(5-phospho-D-ribosyl)glycinamide + L-glutamine + H2O => ADP + 2-(Formamido)-N1-(5-phospho-D-ribosyl)acetamidine + L-glutamate + H+ + phosphate  (cytosol)
   Genes: 1138886.3.993_5.peg or 1138886.3.994_6.peg or 1138886.3.995_7.peg
   MetaNetX MNXR103165

9. phosphoribosylaminoimidazole synthase, EC 6.3.3.1
   ATP + 2-(Formamido)-N1-(5-phospho-D-ribosyl)acetamidine => ADP + 5-amino-1-(5-phospho-D-ribosyl)imidazole + 2 H+ + phosphate  (cytosol)
   Genes: 1138886.3.991_8.peg
   MetaNetX MNXR103157

10. Phosphoribosylaminoimidazole carboxylase, EC 4.1.1.21
   5-amino-1-(5-phospho-D-ribosyl)imidazole + ATP + Bicarbonate => 5-amino-1-(5-phospho-D-ribosyl)imidazole-4-carboxylate + ADP + H+ + phosphate  (cytosol)
   Genes: 1138886.3.1000_22.peg or 1138886.3.999_9.peg
   MetaNetX MNXR79878

11. phosphoribosylaminoimidazolesuccinocarboxamide synthase, EC 6.3.2.6
   5-amino-1-(5-phospho-D-ribosyl)imidazole-4-carboxylate + L-aspartate + ATP => (S)-2-[5-Amino-1-(5-phospho-D-ribosyl)imidazole-4-carboxamido]succinate + ADP + H+ + phosphate  (cytosol)
   Genes: 1138886.3.996_10.peg
   MetaNetX MNXR103158

Genes: OGK_RS10825, 1138886.3.989_12.peg, 1138886.3.1000_22.peg, 1138886.3.999_9.peg, 1138886.3.990_3.peg, 1138886.3.992.peg, 1138886.3.988.peg, 1138886.3.991_8.peg, 1138886.3.996_10.peg, 1138886.3.993_5.peg, 1138886.3.994_6.peg, 1138886.3.995_7.peg